2702.459 (emmamglass/bacterialvaginosis_interactions): Glycine, serine and threonine metabolism
Organism: Gardnerella vaginalis
10 reactions and 11 genes.
The model file names no subsystems; reactions are grouped by the subsystem or pathway that their identifiers have in BiGG, VMH, KEGG or MetaCyc, so a group may be only a fragment of its pathway.
Gene identifiers with a prefix, such as bsr:I33_1482, appear to be sequence matches in KEGG and can belong to other species.

1. L-O-Phosphoserine phosphohydrolase, EC 3.1.3.3
   phosphoserine + H2O -> L-Serine + Phosphate  (cytosol)
   Genes: bsr:I33_1482 or gvh:HMPREF9231_0776

2. 5,10-Methylenetetrahydrofolate:glycine hydroxymethyltransferase, EC 2.1.2.1
   L-Serine + Tetrahydrofolate <-> 5-10-Methylenetetrahydrofolate + H2O + Glycine  (cytosol)
   Genes: emt:CPZ25_004365

3. L-Serine Ammonia-Lyase, EC 4.2.1.13, 4.3.1.17, 4.3.1.19
   L-Serine -> NH3 + Pyruvate  (cytosol)
   Genes: gva:HMPREF0424_0569

4. L-Serine Hydro-Lyase [Adding 1-C-(Indol-3-Yl)Glycerol 3-Phosphate; L-Tryptophan And Glyceraldehyde-3-Phosphate-Forming], EC 4.2.1.20
   Indoleglycerol phosphate + L-Serine <-> H2O + L-Tryptophan + Glyceraldehyde3-phosphate  (cytosol)

5. ATP:L-homoserine O-phosphotransferase, EC 2.7.1.39
   L-Homoserine + ATP -> ADP + H+ + O-Phospho-L-homoserine  (cytosol)
   Genes: gvg:HMPREF0421_20316

6. O-Phospho-L-homoserine phospho-lyase (adding water), EC 4.2.3.1, 4.2.99.2
   O-Phospho-L-homoserine + H2O -> L-Threonine + Phosphate  (cytosol)
   Genes: gva:HMPREF0424_1019

7. Aspartate Kinase, EC 2.7.2.4
   ATP + L-Aspartate <-> ADP + 4-Phospho-L-aspartate  (cytosol)
   Genes: blo:BL0493 or gvg:HMPREF0421_20042

8. Aspartate-Semialdehyde Dehydrogenase, EC 1.2.1.11
   4-Phospho-L-aspartate + NADPH + H+ <-> L-Aspartate4-semialdehyde + NADP + Phosphate  (cytosol)
   Genes: kci:CKCE_0405 or gva:HMPREF0424_0130

9. Homoserine Dehydrogenase, EC 1.1.1.3
   NAD + L-Homoserine <-> NADH + H+ + L-Aspartate4-semialdehyde  (cytosol)
   Genes: gva:HMPREF0424_1231

10. Homoserine Dehydrogenase, EC 1.1.1.3
   NADP + L-Homoserine <-> NADPH + H+ + L-Aspartate4-semialdehyde  (cytosol)
   Genes: gva:HMPREF0424_1231

Genes: bsr:I33_1482, gvh:HMPREF9231_0776, kci:CKCE_0405, gva:HMPREF0424_0130, emt:CPZ25_004365, gva:HMPREF0424_1019, gvg:HMPREF0421_20316, blo:BL0493, gvg:HMPREF0421_20042, gva:HMPREF0424_0569, gva:HMPREF0424_1231